Vitamin B2 metabolism in Streptococcus pneumoniae GA18523
Subsystem of AGORA2 Streptococcus pneumoniae GA18523, a genome-scale metabolic model of Streptococcus pneumoniae GA18523, version 2.01. It holds 11 reactions and 9 genes.

1. 3,4-Dihydroxy-2-butanone-4-phosphate synthase, EC 4.1.99.12
   D-ribulose 5-phosphate(2-) => 3,4-dihydroxy-2-butanone 4-phosphate + Formate + proton  (cytosol)
   Genes: 760795.3.183_6.peg

2. riboflavin synthase, EC 2.5.1.9
   4-(1-D-Ribitylamino)-5-aminouracil + 3,4-dihydroxy-2-butanone 4-phosphate => 6,7-Dimethyl-8-(1-D-ribityl)lumazine + 2 Water + hydrogenphosphate  (cytosol)
   Genes: 760795.3.182_8.peg

3. riboflavin synthase, EC 2.5.1.9
   2 6,7-Dimethyl-8-(1-D-ribityl)lumazine => 4-(1-D-Ribitylamino)-5-aminouracil + Riboflavin  (cytosol)
   Genes: 760795.3.184_10.peg

4. Riboflavin Kinase, EC 2.7.1.26
   ATP + Riboflavin => ADP + FMN + proton  (cytosol)
   Genes: 760795.3.1893_19_17.peg

5. FMN Adenylyltransferase, EC 2.7.7.2
   ATP + FMN + proton => Flavin adenine dinucleotide oxidized + Diphosphate  (cytosol)
   Genes: 760795.3.1893_19_17.peg

6. diaminohydroxyphosphoribosylaminopryrimidine deaminase (25drapp), EC 3.5.4.26
   2,5-Diamino-6-(ribosylamino)-4-(3H)-pyrimidinone 5-phosphate + Water + proton => 5-Amino-6-(5-phosphoribosylamino)uracil + Ammonium  (cytosol)
   Genes: 760795.3.185_2_5.peg

7. 5-amino-6-(5-phosphoribosylamino)uracil reductase, EC 1.1.1.193
   5-Amino-6-(5-phosphoribosylamino)uracil + proton + Nicotinamide adenine dinucleotide phosphate - reduced => 5-Amino-6-(5-phosphoribitylamino)uracil + Nicotinamide adenine dinucleotide phosphate  (cytosol)
   Genes: 760795.3.185_2_5.peg

8. Ferroxidase, EC 1.16.3.1
   4 Fe2+ + 4 proton + O2 => 4 Fe3+ + 2 Water  (cytosol)
   Genes: SPAR54_RS08615

9. GTP cyclohydrolase II, EC 3.5.4.25
   GTP + 3 Water => 2,5-Diamino-6-hydroxy-4-(5-phosphoribosylamino)-pyrimidine + Formate + 2 proton + Diphosphate  (cytosol)
   Genes: 760795.3.183_6.peg

10. diaminohydroxyphosphoribosylaminopyrimidine deaminase, EC 3.5.4.26
   2,5-Diamino-6-hydroxy-4-(5-phosphoribosylamino)-pyrimidine + Water + proton => 5-Amino-6-(5-phosphoribosylamino)uracil + Ammonium  (cytosol)
   Genes: SPAR54_RS04455 and SPAR54_RS04455

11. GTP diphosphokinase, EC 2.7.6.5
   ATP + GTP => AMP + Guanosine 3-diphosphate 5-triphosphate + proton  (cytosol)
   Genes: SPAR54_RS08940 or SPAR54_RS12660

Genes: 760795.3.185_2_5.peg, 760795.3.183_6.peg, SPAR54_RS04455, SPAR54_RS08615, 760795.3.1893_19_17.peg, SPAR54_RS08940, SPAR54_RS12660, 760795.3.182_8.peg, 760795.3.184_10.peg